# Sulfur cycle - Methanosalsum zhilinae
KEGG pathway mzh01320
Organism: Methanosalsum zhilinae (Prokaryotes > Archaea > Methanobacteriota > Methanosalsum)
Projected from a reference pathway through KEGG orthologs, so not all of it need apply to this organism.
Class: Pathway map

Sulfur is one of the six most common chemical elements CHNOPS that constitute living organisms. This map shows a biogeochemical cycle of sulfur compounds and how different microorganisms are responsible for chemical transformations under different environments including atmospheric, hydrospheric and lithospheric environments. Details of chemical reactions and responsible enzymes are shown in map00920 for Sulfur metabolism. Here chemical transformations are represented by KEGG modules, including sulfur reduction from elemental sulfur to hydrogen sulfide by sulfur-reducing bacteria and archaea, sulfide oxidation from hydrogen sulfide to elemental sulfur by sulfur-oxidizing phototrophs, sulfur oxidataion from thiosulfate to sulfate by sulfur-oxidizing chemotrophs, dissimilatory sulfate reduction by sulfate-reducing bacteria and archaea, and assimilatory sulfate reduction by both prokaryotes and eukaryotes excluding animals.

## Reactions
- 3'-Phosphoadenylyl sulfate => Sulfite. Thioredoxin + 3'-Phosphoadenylyl sulfate <=> Thioredoxin disulfide + Sulfite + Adenosine 3',5'-bisphosphate (R02021, EC 1.8.4.8). Catalysed by phosphoadenosine phosphosulfate reductase: Mzhil_1637, Mzhil_1875.
- Hydrogen sulfide => L-Cysteine. O-Acetyl-L-serine + Hydrogen sulfide <=> L-Cysteine + Acetate (R00897, EC 2.5.1.47). Catalysed by cysteine synthase: Mzhil_2019.

## Modules complete in this genome
- Cysteine biosynthesis, serine => cysteine (M00021)
